Transport, extracellular in Mus musculus (part 23 of 34)
Subsystem of Mus musculus (SchroederLabWSU/ecMMU1868-TPS), a genome-scale metabolic model of Mus musculus. It holds 6163 reactions and 291 genes.

3992. Transport of D-Galactose from extracellular space to cytosol of mucosal cells in small intestine (GALSGLT1le)
   ATP [cytoplasm] + D-Galactose [extracellular] + H2O [cytoplasm] + 2 Sodium [extracellular] -> ADP [cytoplasm] + D-Galactose [cytoplasm] + H+ [cytoplasm] + 2 Sodium [cytoplasm] + Orthophosphate [cytoplasm]
   Genes: Slc5a1

3993. Galactose transport (uniport) (reversible) (GALt1r_REV_EXP_1)
   D-Galactose [cytoplasm] -> D-Galactose [extracellular]
   Genes: Slc2a8

3994. Galactose transport (uniport) (GALt1r_EXP_1)
   D-Galactose [extracellular] -> D-Galactose [cytoplasm]
   Genes: Slc2a8

3995. Galactose transport (uniport) (reversible) (GALt1r_REV_EXP_2)
   D-Galactose [cytoplasm] -> D-Galactose [extracellular]
   Genes: Slc2a1

3996. Galactose transport (uniport) (GALt1r_EXP_2)
   D-Galactose [extracellular] -> D-Galactose [cytoplasm]
   Genes: Slc2a1

3997. Galactose transport (uniport) (reversible) (GALt1r_REV_EXP_3)
   D-Galactose [cytoplasm] -> D-Galactose [extracellular]
   Genes: Slc2a3

3998. Galactose transport (uniport) (GALt1r_EXP_3)
   D-Galactose [extracellular] -> D-Galactose [cytoplasm]
   Genes: Slc2a3

3999. Galactose transport (uniport) (reversible) (GALt1r_REV_EXP_4)
   D-Galactose [cytoplasm] -> D-Galactose [extracellular]
   Genes: Slc2a2

4000. Galactose transport (uniport) (GALt1r_EXP_4)
   D-Galactose [extracellular] -> D-Galactose [cytoplasm]
   Genes: Slc2a2

4001. Galactose transport (uniport) (reversible) (GALt1r_REV_EXP_5)
   D-Galactose [cytoplasm] -> D-Galactose [extracellular]
   Genes: Slc2a10

4002. Galactose transport (uniport) (GALt1r_EXP_5)
   D-Galactose [extracellular] -> D-Galactose [cytoplasm]
   Genes: Slc2a10

4003. D-galactose transport  via proton symport (reversible) (GALt2_2_REV)
   D-Galactose [cytoplasm] + 2 H+ [cytoplasm] -> D-Galactose [extracellular] + 2 H+ [extracellular]
   Genes: Slc5a1

4004. D-galactose transport  via proton symport (GALt2_2)
   D-Galactose [extracellular] + 2 H+ [extracellular] -> D-Galactose [cytoplasm] + 2 H+ [cytoplasm]
   Genes: Slc5a1

4005. Galactose transport via sodium symport (reversible) (GALt4_REV_EXP_1)
   D-Galactose [cytoplasm] + Sodium [cytoplasm] -> D-Galactose [extracellular] + Sodium [extracellular]
   Genes: Slc5a2

4006. Galactose transport via sodium symport (GALt4_2)
   D-Galactose [extracellular] + 2 Sodium [extracellular] -> D-Galactose [cytoplasm] + 2 Sodium [cytoplasm]
   Genes: Slc5a1

4007. Galactose transport via sodium symport (reversible) (GALt4_REV_EXP_2)
   D-Galactose [cytoplasm] + Sodium [cytoplasm] -> D-Galactose [extracellular] + Sodium [extracellular]
   Genes: Slc5a9

4008. Galactose transport via sodium symport (GALt4_EXP_1)
   D-Galactose [extracellular] + Sodium [extracellular] -> D-Galactose [cytoplasm] + Sodium [cytoplasm]
   Genes: Slc5a2

4009. Galactose transport via sodium symport (reversible) (GALt4_REV_EXP_3)
   D-Galactose [cytoplasm] + Sodium [cytoplasm] -> D-Galactose [extracellular] + Sodium [extracellular]
   Genes: Slc5a10

4010. Galactose transport via sodium symport (GALt4_EXP_2)
   D-Galactose [extracellular] + Sodium [extracellular] -> D-Galactose [cytoplasm] + Sodium [cytoplasm]
   Genes: Slc5a9

4011. Galactose transport via sodium symport (GALt4_EXP_3)
   D-Galactose [extracellular] + Sodium [extracellular] -> D-Galactose [cytoplasm] + Sodium [cytoplasm]
   Genes: Slc5a10

4012. Transport of Galactitol (GALTt)
   Galactitol [cytoplasm] -> Galactitol [extracellular]

4013. Transport of Galactitol (reversible) (GALTt_REV)
   Galactitol [extracellular] -> Galactitol [cytoplasm]

4014. Glucosamine transport (uniport) (GAMt1r_EXP_1)
   D-Glucosamine [extracellular] -> D-Glucosamine [cytoplasm]
   Genes: Slc2a1

4015. Glucosamine transport (uniport) (reversible) (GAMt1r_REV_EXP_1)
   D-Glucosamine [cytoplasm] -> D-Glucosamine [extracellular]
   Genes: Slc2a1

4016. Glucosamine transport (uniport) (GAMt1r_EXP_2)
   D-Glucosamine [extracellular] -> D-Glucosamine [cytoplasm]
   Genes: Slc2a4

4017. Glucosamine transport (uniport) (reversible) (GAMt1r_REV_EXP_2)
   D-Glucosamine [cytoplasm] -> D-Glucosamine [extracellular]
   Genes: Slc2a4

4018. Glucosamine transport (uniport) (GAMt1r_EXP_3)
   D-Glucosamine [extracellular] -> D-Glucosamine [cytoplasm]
   Genes: Slc2a2

4019. Glucosamine transport (uniport) (reversible) (GAMt1r_REV_EXP_3)
   D-Glucosamine [cytoplasm] -> D-Glucosamine [extracellular]
   Genes: Slc2a2

4020. Globoside transport (GBSIDEte)
   Globoside [cytoplasm] -> Globoside [extracellular]

4021. Globoside transport (reversible) (GBSIDEte_REV)
   Globoside [extracellular] -> Globoside [cytoplasm]

4022. Gd1b2 hs transport (GD1B2te)
   Gd1Beta [cytoplasm] -> Gd1Beta [extracellular]

4023. Gd1b2 hs transport (reversible) (GD1B2te_REV)
   Gd1Beta [extracellular] -> Gd1Beta [cytoplasm]

4024. Gd1c hs  transport (GD1Cte)
   Gd1C [cytoplasm] -> Gd1C [extracellular]

4025. Gd1c hs  transport (reversible) (GD1Cte_REV)
   Gd1C [extracellular] -> Gd1C [cytoplasm]

4026. Assumed Passive Diffusion into Extracellular Space (GLCNte)
   D-Gluconate [cytoplasm] -> D-Gluconate [extracellular]

4027. Assumed Passive Diffusion into Extracellular Space (reversible) (GLCNte_REV)
   D-Gluconate [extracellular] -> D-Gluconate [cytoplasm]

4028. Transport by Glut-5 Transporter into Extracellular Space (GLCRt1)
   D-Glucarate [extracellular] -> D-Glucarate [cytoplasm]
   Genes: Slc2a5

4029. Transport by Glut-5 Transporter into Extracellular Space (reversible) (GLCRt1_REV)
   D-Glucarate [cytoplasm] -> D-Glucarate [extracellular]
   Genes: Slc2a5

4030. Transport of D-Glucuronate (GLCURtr)
   D-Glucuronate [extracellular] -> D-Glucuronate [cytoplasm]

4031. Transport of D-Glucuronate (reversible) (GLCURtr_REV)
   D-Glucuronate [cytoplasm] -> D-Glucuronate [extracellular]

4032. Transport of GlnAsnGln, Extracellular (GLNASNGLNt_EXP_1)
   Glutaminyl-Asparaginyl-Glutamine [extracellular] + H+ [extracellular] -> Glutaminyl-Asparaginyl-Glutamine [cytoplasm] + H+ [cytoplasm]
   Genes: Slc15a1

4033. Transport of GlnAsnGln, Extracellular (reversible) (GLNASNGLNt_REV_EXP_1)
   Glutaminyl-Asparaginyl-Glutamine [cytoplasm] + H+ [cytoplasm] -> Glutaminyl-Asparaginyl-Glutamine [extracellular] + H+ [extracellular]
   Genes: Slc15a1

4034. Transport of GlnAsnGln, Extracellular (GLNASNGLNt_EXP_2)
   Glutaminyl-Asparaginyl-Glutamine [extracellular] + H+ [extracellular] -> Glutaminyl-Asparaginyl-Glutamine [cytoplasm] + H+ [cytoplasm]
   Genes: Slc15a2

4035. Transport of GlnAsnGln, Extracellular (reversible) (GLNASNGLNt_REV_EXP_2)
   Glutaminyl-Asparaginyl-Glutamine [cytoplasm] + H+ [cytoplasm] -> Glutaminyl-Asparaginyl-Glutamine [extracellular] + H+ [extracellular]
   Genes: Slc15a2

4036. Transport of GlnHisHis, Extracellular (GLNHISHISt_EXP_1)
   Glutaminyl-Histidyl-Histidine [extracellular] + H+ [extracellular] -> Glutaminyl-Histidyl-Histidine [cytoplasm] + H+ [cytoplasm]
   Genes: Slc15a1

4037. Transport of GlnHisHis, Extracellular (reversible) (GLNHISHISt_REV_EXP_1)
   Glutaminyl-Histidyl-Histidine [cytoplasm] + H+ [cytoplasm] -> Glutaminyl-Histidyl-Histidine [extracellular] + H+ [extracellular]
   Genes: Slc15a1

4038. Transport of GlnHisHis, Extracellular (GLNHISHISt_EXP_2)
   Glutaminyl-Histidyl-Histidine [extracellular] + H+ [extracellular] -> Glutaminyl-Histidyl-Histidine [cytoplasm] + H+ [cytoplasm]
   Genes: Slc15a2

4039. Transport of GlnHisHis, Extracellular (reversible) (GLNHISHISt_REV_EXP_2)
   Glutaminyl-Histidyl-Histidine [cytoplasm] + H+ [cytoplasm] -> Glutaminyl-Histidyl-Histidine [extracellular] + H+ [extracellular]
   Genes: Slc15a2

4040. Transport of GlnHisLys, Extracellular (GLNHISLYSt_EXP_1)
   Glutaminyl-Histidyl-Lysine [extracellular] + H+ [extracellular] -> Glutaminyl-Histidyl-Lysine [cytoplasm] + H+ [cytoplasm]
   Genes: Slc15a1

4041. Transport of GlnHisLys, Extracellular (reversible) (GLNHISLYSt_REV_EXP_1)
   Glutaminyl-Histidyl-Lysine [cytoplasm] + H+ [cytoplasm] -> Glutaminyl-Histidyl-Lysine [extracellular] + H+ [extracellular]
   Genes: Slc15a1

4042. Transport of GlnHisLys, Extracellular (GLNHISLYSt_EXP_2)
   Glutaminyl-Histidyl-Lysine [extracellular] + H+ [extracellular] -> Glutaminyl-Histidyl-Lysine [cytoplasm] + H+ [cytoplasm]
   Genes: Slc15a2

4043. Transport of GlnHisLys, Extracellular (reversible) (GLNHISLYSt_REV_EXP_2)
   Glutaminyl-Histidyl-Lysine [cytoplasm] + H+ [cytoplasm] -> Glutaminyl-Histidyl-Lysine [extracellular] + H+ [extracellular]
   Genes: Slc15a2

4044. Transport of GlnLysLys, Extracellular (GLNLYSLYSt_EXP_1)
   Glutaminyl-Lysyl-Lysine [extracellular] + H+ [extracellular] -> Glutaminyl-Lysyl-Lysine [cytoplasm] + H+ [cytoplasm]
   Genes: Slc15a1

4045. Transport of GlnLysLys, Extracellular (reversible) (GLNLYSLYSt_REV_EXP_1)
   Glutaminyl-Lysyl-Lysine [cytoplasm] + H+ [cytoplasm] -> Glutaminyl-Lysyl-Lysine [extracellular] + H+ [extracellular]
   Genes: Slc15a1

4046. Transport of GlnLysLys, Extracellular (GLNLYSLYSt_EXP_2)
   Glutaminyl-Lysyl-Lysine [extracellular] + H+ [extracellular] -> Glutaminyl-Lysyl-Lysine [cytoplasm] + H+ [cytoplasm]
   Genes: Slc15a2

4047. Transport of GlnLysLys, Extracellular (reversible) (GLNLYSLYSt_REV_EXP_2)
   Glutaminyl-Lysyl-Lysine [cytoplasm] + H+ [cytoplasm] -> Glutaminyl-Lysyl-Lysine [extracellular] + H+ [extracellular]
   Genes: Slc15a2

4048. Transport of GlnLysTrp, Extracellular (GLNLYSTRPt_EXP_1)
   Glutaminyl-Lysyl-Tryptophan [extracellular] + H+ [extracellular] -> Glutaminyl-Lysyl-Tryptophan [cytoplasm] + H+ [cytoplasm]
   Genes: Slc15a1

4049. Transport of GlnLysTrp, Extracellular (reversible) (GLNLYSTRPt_REV_EXP_1)
   Glutaminyl-Lysyl-Tryptophan [cytoplasm] + H+ [cytoplasm] -> Glutaminyl-Lysyl-Tryptophan [extracellular] + H+ [extracellular]
   Genes: Slc15a1

4050. Transport of GlnLysTrp, Extracellular (GLNLYSTRPt_EXP_2)
   Glutaminyl-Lysyl-Tryptophan [extracellular] + H+ [extracellular] -> Glutaminyl-Lysyl-Tryptophan [cytoplasm] + H+ [cytoplasm]
   Genes: Slc15a2

4051. Transport of GlnLysTrp, Extracellular (reversible) (GLNLYSTRPt_REV_EXP_2)
   Glutaminyl-Lysyl-Tryptophan [cytoplasm] + H+ [cytoplasm] -> Glutaminyl-Lysyl-Tryptophan [extracellular] + H+ [extracellular]
   Genes: Slc15a2

4052. Transport of GlnProGlu, Extracellular (GLNPROGLUt_EXP_1)
   Glutaminyl-Prolyl-Glutamate [extracellular] + H+ [extracellular] -> Glutaminyl-Prolyl-Glutamate [cytoplasm] + H+ [cytoplasm]
   Genes: Slc15a1

4053. Transport of GlnProGlu, Extracellular (reversible) (GLNPROGLUt_REV_EXP_1)
   Glutaminyl-Prolyl-Glutamate [cytoplasm] + H+ [cytoplasm] -> Glutaminyl-Prolyl-Glutamate [extracellular] + H+ [extracellular]
   Genes: Slc15a1

4054. Transport of GlnProGlu, Extracellular (GLNPROGLUt_EXP_2)
   Glutaminyl-Prolyl-Glutamate [extracellular] + H+ [extracellular] -> Glutaminyl-Prolyl-Glutamate [cytoplasm] + H+ [cytoplasm]
   Genes: Slc15a2

4055. Transport of GlnProGlu, Extracellular (reversible) (GLNPROGLUt_REV_EXP_2)
   Glutaminyl-Prolyl-Glutamate [cytoplasm] + H+ [cytoplasm] -> Glutaminyl-Prolyl-Glutamate [extracellular] + H+ [extracellular]
   Genes: Slc15a2

4056. Transport of GlnTrpGlu, Extracellular (GLNTRPGLUt_EXP_1)
   Glutaminyl-Tryptophanyl-Glutamate [extracellular] + H+ [extracellular] -> Glutaminyl-Tryptophanyl-Glutamate [cytoplasm] + H+ [cytoplasm]
   Genes: Slc15a1

4057. Transport of GlnTrpGlu, Extracellular (reversible) (GLNTRPGLUt_REV_EXP_1)
   Glutaminyl-Tryptophanyl-Glutamate [cytoplasm] + H+ [cytoplasm] -> Glutaminyl-Tryptophanyl-Glutamate [extracellular] + H+ [extracellular]
   Genes: Slc15a1

4058. Transport of GlnTrpGlu, Extracellular (GLNTRPGLUt_EXP_2)
   Glutaminyl-Tryptophanyl-Glutamate [extracellular] + H+ [extracellular] -> Glutaminyl-Tryptophanyl-Glutamate [cytoplasm] + H+ [cytoplasm]
   Genes: Slc15a2

4059. Transport of GlnTrpGlu, Extracellular (reversible) (GLNTRPGLUt_REV_EXP_2)
   Glutaminyl-Tryptophanyl-Glutamate [cytoplasm] + H+ [cytoplasm] -> Glutaminyl-Tryptophanyl-Glutamate [extracellular] + H+ [extracellular]
   Genes: Slc15a2

4060. Transport of GlntyrLeu, Extracellular (GLNTYRLEUt_EXP_1)
   Glutaminyl-Tyrosyl-Leucine [extracellular] + H+ [extracellular] -> Glutaminyl-Tyrosyl-Leucine [cytoplasm] + H+ [cytoplasm]
   Genes: Slc15a1

4061. Transport of GlntyrLeu, Extracellular (reversible) (GLNTYRLEUt_REV_EXP_1)
   Glutaminyl-Tyrosyl-Leucine [cytoplasm] + H+ [cytoplasm] -> Glutaminyl-Tyrosyl-Leucine [extracellular] + H+ [extracellular]
   Genes: Slc15a1

4062. Transport of GlntyrLeu, Extracellular (GLNTYRLEUt_EXP_2)
   Glutaminyl-Tyrosyl-Leucine [extracellular] + H+ [extracellular] -> Glutaminyl-Tyrosyl-Leucine [cytoplasm] + H+ [cytoplasm]
   Genes: Slc15a2

4063. Transport of GlntyrLeu, Extracellular (reversible) (GLNTYRLEUt_REV_EXP_2)
   Glutaminyl-Tyrosyl-Leucine [cytoplasm] + H+ [cytoplasm] -> Glutaminyl-Tyrosyl-Leucine [extracellular] + H+ [extracellular]
   Genes: Slc15a2

4064. Transport of GluArgLeu, Extracellular (GLUARGLEUt_EXP_1)
   Glutaminyl-Arginyl-Leucine [extracellular] + H+ [extracellular] -> Glutaminyl-Arginyl-Leucine [cytoplasm] + H+ [cytoplasm]
   Genes: Slc15a1

4065. Transport of GluArgLeu, Extracellular (reversible) (GLUARGLEUt_REV_EXP_1)
   Glutaminyl-Arginyl-Leucine [cytoplasm] + H+ [cytoplasm] -> Glutaminyl-Arginyl-Leucine [extracellular] + H+ [extracellular]
   Genes: Slc15a1

4066. Transport of GluArgLeu, Extracellular (GLUARGLEUt_EXP_2)
   Glutaminyl-Arginyl-Leucine [extracellular] + H+ [extracellular] -> Glutaminyl-Arginyl-Leucine [cytoplasm] + H+ [cytoplasm]
   Genes: Slc15a2

4067. Transport of GluArgLeu, Extracellular (reversible) (GLUARGLEUt_REV_EXP_2)
   Glutaminyl-Arginyl-Leucine [cytoplasm] + H+ [cytoplasm] -> Glutaminyl-Arginyl-Leucine [extracellular] + H+ [extracellular]
   Genes: Slc15a2

4068. Transport of GluAsnLeu, Extracellular (GLUASNLEUt_EXP_1)
   Glutaminyl-Asparaginyl-Leucine [extracellular] + H+ [extracellular] -> Glutaminyl-Asparaginyl-Leucine [cytoplasm] + H+ [cytoplasm]
   Genes: Slc15a1

4069. Transport of GluAsnLeu, Extracellular (reversible) (GLUASNLEUt_REV_EXP_1)
   Glutaminyl-Asparaginyl-Leucine [cytoplasm] + H+ [cytoplasm] -> Glutaminyl-Asparaginyl-Leucine [extracellular] + H+ [extracellular]
   Genes: Slc15a1

4070. Transport of GluAsnLeu, Extracellular (GLUASNLEUt_EXP_2)
   Glutaminyl-Asparaginyl-Leucine [extracellular] + H+ [extracellular] -> Glutaminyl-Asparaginyl-Leucine [cytoplasm] + H+ [cytoplasm]
   Genes: Slc15a2

4071. Transport of GluAsnLeu, Extracellular (reversible) (GLUASNLEUt_REV_EXP_2)
   Glutaminyl-Asparaginyl-Leucine [cytoplasm] + H+ [cytoplasm] -> Glutaminyl-Asparaginyl-Leucine [extracellular] + H+ [extracellular]
   Genes: Slc15a2

4072. Transport of GluGlu, Extracellular (GLUGLUt_EXP_1)
   Glutamyl-Glutamate [extracellular] + H+ [extracellular] -> Glutamyl-Glutamate [cytoplasm] + H+ [cytoplasm]
   Genes: Slc15a1

4073. Transport of GluGlu, Extracellular (reversible) (GLUGLUt_REV_EXP_1)
   Glutamyl-Glutamate [cytoplasm] + H+ [cytoplasm] -> Glutamyl-Glutamate [extracellular] + H+ [extracellular]
   Genes: Slc15a1

4074. Transport of GluGlu, Extracellular (GLUGLUt_EXP_2)
   Glutamyl-Glutamate [extracellular] + H+ [extracellular] -> Glutamyl-Glutamate [cytoplasm] + H+ [cytoplasm]
   Genes: Slc15a2

4075. Transport of GluGlu, Extracellular (reversible) (GLUGLUt_REV_EXP_2)
   Glutamyl-Glutamate [cytoplasm] + H+ [cytoplasm] -> Glutamyl-Glutamate [extracellular] + H+ [extracellular]
   Genes: Slc15a2

4076. Transport of GluIleLys, Extracellular (GLUILELYSt_EXP_1)
   Glutamyl-Isoleucyl-Lysine [extracellular] + H+ [extracellular] -> Glutamyl-Isoleucyl-Lysine [cytoplasm] + H+ [cytoplasm]
   Genes: Slc15a1

4077. Transport of GluIleLys, Extracellular (reversible) (GLUILELYSt_REV_EXP_1)
   Glutamyl-Isoleucyl-Lysine [cytoplasm] + H+ [cytoplasm] -> Glutamyl-Isoleucyl-Lysine [extracellular] + H+ [extracellular]
   Genes: Slc15a1

4078. Transport of GluIleLys, Extracellular (GLUILELYSt_EXP_2)
   Glutamyl-Isoleucyl-Lysine [extracellular] + H+ [extracellular] -> Glutamyl-Isoleucyl-Lysine [cytoplasm] + H+ [cytoplasm]
   Genes: Slc15a2

4079. Transport of GluIleLys, Extracellular (reversible) (GLUILELYSt_REV_EXP_2)
   Glutamyl-Isoleucyl-Lysine [cytoplasm] + H+ [cytoplasm] -> Glutamyl-Isoleucyl-Lysine [extracellular] + H+ [extracellular]
   Genes: Slc15a2

4080. Transport of GluLeu, Extracellular (GLULEUt_EXP_1)
   Glutamyl-Leucine [extracellular] + H+ [extracellular] -> Glutamyl-Leucine [cytoplasm] + H+ [cytoplasm]
   Genes: Slc15a1

4081. Transport of GluLeu, Extracellular (reversible) (GLULEUt_REV_EXP_1)
   Glutamyl-Leucine [cytoplasm] + H+ [cytoplasm] -> Glutamyl-Leucine [extracellular] + H+ [extracellular]
   Genes: Slc15a1

4082. Transport of GluLeu, Extracellular (GLULEUt_EXP_2)
   Glutamyl-Leucine [extracellular] + H+ [extracellular] -> Glutamyl-Leucine [cytoplasm] + H+ [cytoplasm]
   Genes: Slc15a2

4083. Transport of GluLeu, Extracellular (reversible) (GLULEUt_REV_EXP_2)
   Glutamyl-Leucine [cytoplasm] + H+ [cytoplasm] -> Glutamyl-Leucine [extracellular] + H+ [extracellular]
   Genes: Slc15a2

4084. Transport of GluMetHis, Extracellular (GLUMETHISt_EXP_1)
   Glutamyl-Methioninyl-Histidine [extracellular] + H+ [extracellular] -> Glutamyl-Methioninyl-Histidine [cytoplasm] + H+ [cytoplasm]
   Genes: Slc15a1

4085. Transport of GluMetHis, Extracellular (reversible) (GLUMETHISt_REV_EXP_1)
   Glutamyl-Methioninyl-Histidine [cytoplasm] + H+ [cytoplasm] -> Glutamyl-Methioninyl-Histidine [extracellular] + H+ [extracellular]
   Genes: Slc15a1

4086. Transport of GluMetHis, Extracellular (GLUMETHISt_EXP_2)
   Glutamyl-Methioninyl-Histidine [extracellular] + H+ [extracellular] -> Glutamyl-Methioninyl-Histidine [cytoplasm] + H+ [cytoplasm]
   Genes: Slc15a2

4087. Transport of GluMetHis, Extracellular (reversible) (GLUMETHISt_REV_EXP_2)
   Glutamyl-Methioninyl-Histidine [cytoplasm] + H+ [cytoplasm] -> Glutamyl-Methioninyl-Histidine [extracellular] + H+ [extracellular]
   Genes: Slc15a2

4088. Transport of GluMet, Extracellular (GLUMETt_EXP_1)
   Glutamyl-Methionine [extracellular] + H+ [extracellular] -> Glutamyl-Methionine [cytoplasm] + H+ [cytoplasm]
   Genes: Slc15a1

4089. Transport of GluMet, Extracellular (reversible) (GLUMETt_REV_EXP_1)
   Glutamyl-Methionine [cytoplasm] + H+ [cytoplasm] -> Glutamyl-Methionine [extracellular] + H+ [extracellular]
   Genes: Slc15a1

4090. Transport of GluMet, Extracellular (GLUMETt_EXP_2)
   Glutamyl-Methionine [extracellular] + H+ [extracellular] -> Glutamyl-Methionine [cytoplasm] + H+ [cytoplasm]
   Genes: Slc15a2

4091. Transport of GluMet, Extracellular (reversible) (GLUMETt_REV_EXP_2)
   Glutamyl-Methionine [cytoplasm] + H+ [cytoplasm] -> Glutamyl-Methionine [extracellular] + H+ [extracellular]
   Genes: Slc15a2

4092. Vesicle Transport of Glucosylceramide from Golgi to Extracellular (GLUSIDEte)
   D-Glucosyl-N-Acylsphingosine [Golgi] -> D-Glucosyl-N-Acylsphingosine [extracellular]

4093. Endocytosis of Glucosylceramide (GLUSIDEtg)
   ATP [Golgi] + D-Glucosyl-N-Acylsphingosine [extracellular] + H2O [Golgi] -> ADP [Golgi] + D-Glucosyl-N-Acylsphingosine [Golgi] + H+ [Golgi] + Orthophosphate [Golgi]

4094. Endocytosis of Glucosylceramide (GLUSIDEtl)
   ATP [lysosome] + D-Glucosyl-N-Acylsphingosine [extracellular] + H2O [lysosome] -> ADP [lysosome] + D-Glucosyl-N-Acylsphingosine [lysosome] + H+ [lysosome] + Orthophosphate [lysosome]

4095. HMR 0770 (reversible) (HMR_0770_REV)
   D-Glucosyl-N-Acylsphingosine [extracellular] -> D-Glucosyl-N-Acylsphingosine [cytoplasm]
   Genes: Gltp

4096. HMR 0770 (HMR_0770)
   D-Glucosyl-N-Acylsphingosine [cytoplasm] -> D-Glucosyl-N-Acylsphingosine [extracellular]
   Genes: Gltp

4097. Transport of GluThrLys, Extracellular (GLUTHRLYSt_EXP_1)
   Glutamyl-Threonyl-Lysine [extracellular] + H+ [extracellular] -> Glutamyl-Threonyl-Lysine [cytoplasm] + H+ [cytoplasm]
   Genes: Slc15a1

4098. Transport of GluThrLys, Extracellular (reversible) (GLUTHRLYSt_REV_EXP_1)
   Glutamyl-Threonyl-Lysine [cytoplasm] + H+ [cytoplasm] -> Glutamyl-Threonyl-Lysine [extracellular] + H+ [extracellular]
   Genes: Slc15a1

4099. Transport of GluThrLys, Extracellular (GLUTHRLYSt_EXP_2)
   Glutamyl-Threonyl-Lysine [extracellular] + H+ [extracellular] -> Glutamyl-Threonyl-Lysine [cytoplasm] + H+ [cytoplasm]
   Genes: Slc15a2

4100. Transport of GluThrLys, Extracellular (reversible) (GLUTHRLYSt_REV_EXP_2)
   Glutamyl-Threonyl-Lysine [cytoplasm] + H+ [cytoplasm] -> Glutamyl-Threonyl-Lysine [extracellular] + H+ [extracellular]
   Genes: Slc15a2

4101. Transport of GluThr, Extracellular (GLUTHRt_EXP_1)
   Glutamyl-Threonine [extracellular] + H+ [extracellular] -> Glutamyl-Threonine [cytoplasm] + H+ [cytoplasm]
   Genes: Slc15a1

4102. Transport of GluThr, Extracellular (reversible) (GLUTHRt_REV_EXP_1)
   Glutamyl-Threonine [cytoplasm] + H+ [cytoplasm] -> Glutamyl-Threonine [extracellular] + H+ [extracellular]
   Genes: Slc15a1

4103. Transport of GluThr, Extracellular (GLUTHRt_EXP_2)
   Glutamyl-Threonine [extracellular] + H+ [extracellular] -> Glutamyl-Threonine [cytoplasm] + H+ [cytoplasm]
   Genes: Slc15a2

4104. Transport of GluThr, Extracellular (reversible) (GLUTHRt_REV_EXP_2)
   Glutamyl-Threonine [cytoplasm] + H+ [cytoplasm] -> Glutamyl-Threonine [extracellular] + H+ [extracellular]
   Genes: Slc15a2

4105. Transport of GluTrpAla, Extracellular (GLUTRPALAt_EXP_1)
   Glutamyl-Tryptophanyl-Alanine [extracellular] + H+ [extracellular] -> Glutamyl-Tryptophanyl-Alanine [cytoplasm] + H+ [cytoplasm]
   Genes: Slc15a1

4106. Transport of GluTrpAla, Extracellular (reversible) (GLUTRPALAt_REV_EXP_1)
   Glutamyl-Tryptophanyl-Alanine [cytoplasm] + H+ [cytoplasm] -> Glutamyl-Tryptophanyl-Alanine [extracellular] + H+ [extracellular]
   Genes: Slc15a1

4107. Transport of GluTrpAla, Extracellular (GLUTRPALAt_EXP_2)
   Glutamyl-Tryptophanyl-Alanine [extracellular] + H+ [extracellular] -> Glutamyl-Tryptophanyl-Alanine [cytoplasm] + H+ [cytoplasm]
   Genes: Slc15a2

4108. Transport of GluTrpAla, Extracellular (reversible) (GLUTRPALAt_REV_EXP_2)
   Glutamyl-Tryptophanyl-Alanine [cytoplasm] + H+ [cytoplasm] -> Glutamyl-Tryptophanyl-Alanine [extracellular] + H+ [extracellular]
   Genes: Slc15a2

4109. Transport of Glyceraldehyde (GLYALDtr)
   D-Glyceraldehyde [extracellular] + Sodium [extracellular] -> D-Glyceraldehyde [cytoplasm] + Sodium [cytoplasm]

4110. Transport of Glyceraldehyde (reversible) (GLYALDtr_REV)
   D-Glyceraldehyde [cytoplasm] + Sodium [cytoplasm] -> D-Glyceraldehyde [extracellular] + Sodium [extracellular]

4111. Formation of Glycerol-3-Phosphate (GLYC2P3Pc)
   Glycerol 2-Phosphate -> Glycerol 3-Phosphate  (cytoplasm)

4112. Formation of Glycerol-3-Phosphate (reversible) (GLYC2P3Pc_REV)
   Glycerol 3-Phosphate -> Glycerol 2-Phosphate  (cytoplasm)

4113. Transport of Glycerol-2-Phosphate (GLYC2Pte)
   Glycerol 2-Phosphate [cytoplasm] + 2 H+ [cytoplasm] -> Glycerol 2-Phosphate [extracellular] + 2 H+ [extracellular]

4114. Transport of Glycerol-2-Phosphate (reversible) (GLYC2Pte_REV)
   Glycerol 2-Phosphate [extracellular] + 2 H+ [extracellular] -> Glycerol 2-Phosphate [cytoplasm] + 2 H+ [cytoplasm]

4115. Transport of Glycerophosphoric Acid (reversible) (GLYC3tr_REV)
   Glycerol 3-Phosphate [cytoplasm] -> Glycerol 3-Phosphate [extracellular]

4116. Transport of Glycerophosphoric Acid (GLYC3tr)
   Glycerol 3-Phosphate [extracellular] -> Glycerol 3-Phosphate [cytoplasm]

4117. Glycolate transport via diffusion (GLYCLTt)
   Glycolate [extracellular] -> Glycolate [cytoplasm]

4118. Glycolate transport via diffusion (reversible) (GLYCLTt_REV)
   Glycolate [cytoplasm] -> Glycolate [extracellular]

4119. Transport of D-Glycerate, Diffusion (GLYC_Rt)
   D-Glycerate [cytoplasm] -> D-Glycerate [extracellular]

4120. Transport of D-Glycerate, Diffusion (reversible) (GLYC_Rt_REV)
   D-Glycerate [extracellular] -> D-Glycerate [cytoplasm]

4121. Glycerol transport via channel (GLYCt)
   Glycerol [cytoplasm] -> Glycerol [extracellular]

4122. Glycerol transport via channel (reversible) (GLYCt_REV)
   Glycerol [extracellular] -> Glycerol [cytoplasm]

4123. Water And Glycerol Transport by Aqp (reversible) (H2OGLYAQPt_REV_EXP_1)
   Glycerol [cytoplasm] + H2O [cytoplasm] -> Glycerol [extracellular] + H2O [extracellular]
   Genes: Aqp3

4124. Water And Glycerol Transport by Aqp (H2OGLYAQPt_EXP_1)
   Glycerol [extracellular] + H2O [extracellular] -> Glycerol [cytoplasm] + H2O [cytoplasm]
   Genes: Aqp3

4125. Water And Glycerol Transport by Aqp (reversible) (H2OGLYAQPt_REV_EXP_2)
   Glycerol [cytoplasm] + H2O [cytoplasm] -> Glycerol [extracellular] + H2O [extracellular]
   Genes: Aqp7

4126. Water And Glycerol Transport by Aqp (H2OGLYAQPt_EXP_2)
   Glycerol [extracellular] + H2O [extracellular] -> Glycerol [cytoplasm] + H2O [cytoplasm]
   Genes: Aqp7

4127. Water And Glycerol Transport by Aqp (reversible) (H2OGLYAQPt_REV_EXP_3)
   Glycerol [cytoplasm] + H2O [cytoplasm] -> Glycerol [extracellular] + H2O [extracellular]
   Genes: Aqp9

4128. Water And Glycerol Transport by Aqp (H2OGLYAQPt_EXP_3)
   Glycerol [extracellular] + H2O [extracellular] -> Glycerol [cytoplasm] + H2O [cytoplasm]
   Genes: Aqp9

4129. Transport of GlyHisAsn, Extracellular (GLYHISASNt_EXP_1)
   Glycyl-Histidyl-Asparagine [extracellular] + H+ [extracellular] -> Glycyl-Histidyl-Asparagine [cytoplasm] + H+ [cytoplasm]
   Genes: Slc15a1

4130. Transport of GlyHisAsn, Extracellular (reversible) (GLYHISASNt_REV_EXP_1)
   Glycyl-Histidyl-Asparagine [cytoplasm] + H+ [cytoplasm] -> Glycyl-Histidyl-Asparagine [extracellular] + H+ [extracellular]
   Genes: Slc15a1

4131. Transport of GlyHisAsn, Extracellular (GLYHISASNt_EXP_2)
   Glycyl-Histidyl-Asparagine [extracellular] + H+ [extracellular] -> Glycyl-Histidyl-Asparagine [cytoplasm] + H+ [cytoplasm]
   Genes: Slc15a2

4132. Transport of GlyHisAsn, Extracellular (reversible) (GLYHISASNt_REV_EXP_2)
   Glycyl-Histidyl-Asparagine [cytoplasm] + H+ [cytoplasm] -> Glycyl-Histidyl-Asparagine [extracellular] + H+ [extracellular]
   Genes: Slc15a2

4133. Transport of GlyHisLys, Extracellular (GLYHISLYSt_EXP_1)
   Glycyl-Histidyl-Lysine [extracellular] + H+ [extracellular] -> Glycyl-Histidyl-Lysine [cytoplasm] + H+ [cytoplasm]
   Genes: Slc15a1

4134. Transport of GlyHisLys, Extracellular (reversible) (GLYHISLYSt_REV_EXP_1)
   Glycyl-Histidyl-Lysine [cytoplasm] + H+ [cytoplasm] -> Glycyl-Histidyl-Lysine [extracellular] + H+ [extracellular]
   Genes: Slc15a1

4135. Transport of GlyHisLys, Extracellular (GLYHISLYSt_EXP_2)
   Glycyl-Histidyl-Lysine [extracellular] + H+ [extracellular] -> Glycyl-Histidyl-Lysine [cytoplasm] + H+ [cytoplasm]
   Genes: Slc15a2

4136. Transport of GlyHisLys, Extracellular (reversible) (GLYHISLYSt_REV_EXP_2)
   Glycyl-Histidyl-Lysine [cytoplasm] + H+ [cytoplasm] -> Glycyl-Histidyl-Lysine [extracellular] + H+ [extracellular]
   Genes: Slc15a2

4137. Transport of GlyLysCys, Extracellular (GLYLYSCYSt_EXP_1)
   Glycyl-Lysyl-Cysteine [extracellular] + H+ [extracellular] -> Glycyl-Lysyl-Cysteine [cytoplasm] + H+ [cytoplasm]
   Genes: Slc15a1

4138. Transport of GlyLysCys, Extracellular (reversible) (GLYLYSCYSt_REV_EXP_1)
   Glycyl-Lysyl-Cysteine [cytoplasm] + H+ [cytoplasm] -> Glycyl-Lysyl-Cysteine [extracellular] + H+ [extracellular]
   Genes: Slc15a1

4139. Transport of GlyLysCys, Extracellular (GLYLYSCYSt_EXP_2)
   Glycyl-Lysyl-Cysteine [extracellular] + H+ [extracellular] -> Glycyl-Lysyl-Cysteine [cytoplasm] + H+ [cytoplasm]
   Genes: Slc15a2

4140. Transport of GlyLysCys, Extracellular (reversible) (GLYLYSCYSt_REV_EXP_2)
   Glycyl-Lysyl-Cysteine [cytoplasm] + H+ [cytoplasm] -> Glycyl-Lysyl-Cysteine [extracellular] + H+ [extracellular]
   Genes: Slc15a2

4141. Transport of GlyLysPhe, Extracellular (GLYLYSPHEt_EXP_1)
   Glycyl-Lysyl-Phenylalanine [extracellular] + H+ [extracellular] -> Glycyl-Lysyl-Phenylalanine [cytoplasm] + H+ [cytoplasm]
   Genes: Slc15a1

4142. Transport of GlyLysPhe, Extracellular (reversible) (GLYLYSPHEt_REV_EXP_1)
   Glycyl-Lysyl-Phenylalanine [cytoplasm] + H+ [cytoplasm] -> Glycyl-Lysyl-Phenylalanine [extracellular] + H+ [extracellular]
   Genes: Slc15a1

4143. Transport of GlyLysPhe, Extracellular (GLYLYSPHEt_EXP_2)
   Glycyl-Lysyl-Phenylalanine [extracellular] + H+ [extracellular] -> Glycyl-Lysyl-Phenylalanine [cytoplasm] + H+ [cytoplasm]
   Genes: Slc15a2

4144. Transport of GlyLysPhe, Extracellular (reversible) (GLYLYSPHEt_REV_EXP_2)
   Glycyl-Lysyl-Phenylalanine [cytoplasm] + H+ [cytoplasm] -> Glycyl-Lysyl-Phenylalanine [extracellular] + H+ [extracellular]
   Genes: Slc15a2

4145. Transport of GlytyrLys, Extracellular (GLYTYRLYSt_EXP_1)
   Glycyl-Tyrosyl-Lysine [extracellular] + H+ [extracellular] -> Glycyl-Tyrosyl-Lysine [cytoplasm] + H+ [cytoplasm]
   Genes: Slc15a1

4146. Transport of GlytyrLys, Extracellular (reversible) (GLYTYRLYSt_REV_EXP_1)
   Glycyl-Tyrosyl-Lysine [cytoplasm] + H+ [cytoplasm] -> Glycyl-Tyrosyl-Lysine [extracellular] + H+ [extracellular]
   Genes: Slc15a1

4147. Transport of GlytyrLys, Extracellular (GLYTYRLYSt_EXP_2)
   Glycyl-Tyrosyl-Lysine [extracellular] + H+ [extracellular] -> Glycyl-Tyrosyl-Lysine [cytoplasm] + H+ [cytoplasm]
   Genes: Slc15a2

4148. Transport of GlytyrLys, Extracellular (reversible) (GLYTYRLYSt_REV_EXP_2)
   Glycyl-Tyrosyl-Lysine [cytoplasm] + H+ [cytoplasm] -> Glycyl-Tyrosyl-Lysine [extracellular] + H+ [extracellular]
   Genes: Slc15a2

4149. Transport of GlyValHis, Extracellular (GLYVALHISt_EXP_1)
   Glycyl-Valyl-Histidine [extracellular] + H+ [extracellular] -> Glycyl-Valyl-Histidine [cytoplasm] + H+ [cytoplasm]
   Genes: Slc15a1

4150. Transport of GlyValHis, Extracellular (reversible) (GLYVALHISt_REV_EXP_1)
   Glycyl-Valyl-Histidine [cytoplasm] + H+ [cytoplasm] -> Glycyl-Valyl-Histidine [extracellular] + H+ [extracellular]
   Genes: Slc15a1

4151. Transport of GlyValHis, Extracellular (GLYVALHISt_EXP_2)
   Glycyl-Valyl-Histidine [extracellular] + H+ [extracellular] -> Glycyl-Valyl-Histidine [cytoplasm] + H+ [cytoplasm]
   Genes: Slc15a2

4152. Transport of GlyValHis, Extracellular (reversible) (GLYVALHISt_REV_EXP_2)
   Glycyl-Valyl-Histidine [cytoplasm] + H+ [cytoplasm] -> Glycyl-Valyl-Histidine [extracellular] + H+ [extracellular]
   Genes: Slc15a2

4153. Extracellular Transport of gncore  1 (GNCORE1te)
   GlcNac-Alpha-1,4-Core 1 [cytoplasm] -> GlcNac-Alpha-1,4-Core 1 [extracellular]

4154. Extracellular Transport of gncore  1 (reversible) (GNCORE1te_REV)
   GlcNac-Alpha-1,4-Core 1 [extracellular] -> GlcNac-Alpha-1,4-Core 1 [cytoplasm]

4155. Extracellular Transport of gncore  2 (GNCORE2te)
   GlcNac-Alpha-1,4-Core 2 [cytoplasm] -> GlcNac-Alpha-1,4-Core 2 [extracellular]

4156. Extracellular Transport of gncore  2 (reversible) (GNCORE2te_REV)
   GlcNac-Alpha-1,4-Core 2 [extracellular] -> GlcNac-Alpha-1,4-Core 2 [cytoplasm]

4157. Gp1calpha hs transport (GP1CALPHAte)
   Gp1C Alpha [cytoplasm] -> Gp1C Alpha [extracellular]

4158. Gp1calpha hs transport (reversible) (GP1CALPHAte_REV)
   Gp1C Alpha [extracellular] -> Gp1C Alpha [cytoplasm]

4159. Gp1c hs transport (GP1Cte)
   Gp1C [cytoplasm] -> Gp1C [extracellular]

4160. Gp1c hs transport (reversible) (GP1Cte_REV)
   Gp1C [extracellular] -> Gp1C [cytoplasm]

4161. Gq1balpha hs transport (GQ1BALPHAte)
   Gq1Balpha [cytoplasm] -> Gq1Balpha [extracellular]

4162. Gq1balpha hs transport (reversible) (GQ1BALPHAte_REV)
   Gq1Balpha [extracellular] -> Gq1Balpha [cytoplasm]

4163. Gq1b hs transport (GQ1Bte)
   Gq1B [cytoplasm] -> Gq1B [extracellular]

4164. Gq1b hs transport (reversible) (GQ1Bte_REV)
   Gq1B [extracellular] -> Gq1B [cytoplasm]

4165. Guanosine transport in via proton symport (GSNt2)
   Guanosine [extracellular] + H+ [extracellular] -> Guanosine [cytoplasm] + H+ [cytoplasm]
   Genes: Slc28a3

4166. Guanosine transport in via proton symport (reversible) (GSNt2_REV)
   Guanosine [cytoplasm] + H+ [cytoplasm] -> Guanosine [extracellular] + H+ [extracellular]
   Genes: Slc28a3

4167. Guanosine transport in via sodium symport (GSNt4_EXP_1)
   Guanosine [extracellular] + Sodium [extracellular] -> Guanosine [cytoplasm] + Sodium [cytoplasm]
   Genes: Slc28a2

4168. Guanosine facilated transport in cytosol (reversible) (GSNt_REV_EXP_1)
   Guanosine [cytoplasm] -> Guanosine [extracellular]
   Genes: Slc29a2

4169. Guanosine transport in via sodium symport (GSNt4_EXP_2)
   Guanosine [extracellular] + Sodium [extracellular] -> Guanosine [cytoplasm] + Sodium [cytoplasm]
   Genes: Slc28a3

4170. Guanosine facilated transport in cytosol (reversible) (GSNt_REV_EXP_2)
   Guanosine [cytoplasm] -> Guanosine [extracellular]
   Genes: Slc29a1

4171. Guanosine transport in via sodium (1:2) symport (GSNt5)
   Guanosine [extracellular] + 2 Sodium [extracellular] -> Guanosine [cytoplasm] + 2 Sodium [cytoplasm]
   Genes: Slc28a3

4172. Guanosine facilated transport in cytosol (GSNt_EXP_1)
   Guanosine [extracellular] -> Guanosine [cytoplasm]
   Genes: Slc29a2

4173. Guanosine facilated transport in cytosol (GSNt_EXP_2)
   Guanosine [extracellular] -> Guanosine [cytoplasm]
   Genes: Slc29a1

4174. Gt1a hs transport (GT1Ate)
   Gt1A [cytoplasm] -> Gt1A [extracellular]

4175. Gt1a hs transport (reversible) (GT1Ate_REV)
   Gt1A [extracellular] -> Gt1A [cytoplasm]

4176. Guanine transport (GUAt)
   Guanine [extracellular] -> Guanine [cytoplasm]
   Genes: Slc29a2

4177. Guanine transport (reversible) (GUAt_REV)
   Guanine [cytoplasm] -> Guanine [extracellular]
   Genes: Slc29a2

4178. Transport of Cis-Aconitate, Extracellular (HC00342te)
   Cis-Aconitate [cytoplasm] + 3 Sodium [cytoplasm] -> Cis-Aconitate [extracellular] + 3 Sodium [extracellular]

4179. Transport of Cis-Aconitate, Extracellular (reversible) (HC00342te_REV)
   Cis-Aconitate [extracellular] + 3 Sodium [extracellular] -> Cis-Aconitate [cytoplasm] + 3 Sodium [cytoplasm]

4180. 2, 5-Dihydroxybenzoate Diffusion, Cytosol (HC00460te)
   2,5-Dihydroxybenzoate [cytoplasm] -> 2,5-Dihydroxybenzoate [extracellular]

4181. 2, 5-Dihydroxybenzoate Diffusion, Cytosol (reversible) (HC00460te_REV)
   2,5-Dihydroxybenzoate [extracellular] -> 2,5-Dihydroxybenzoate [cytoplasm]

4182. Transport of O-Propanoylcarnitine, Sodium Symport (HC02149td)
   O-Propanoylcarnitine [cytoplasm] -> O-Propanoylcarnitine [extracellular]

4183. Transport of O-Propanoylcarnitine, Sodium Symport (reversible) (HC02149td_REV)
   O-Propanoylcarnitine [extracellular] -> O-Propanoylcarnitine [cytoplasm]

4184. Transport of O-Propanoylcarnitine (PCRNte)
   Sodium [cytoplasm] + O-Propanoylcarnitine [cytoplasm] -> Sodium [extracellular] + O-Propanoylcarnitine [extracellular]
   Genes: Slc22a5

4185. Glucuronidated bile acid excretion (HCA-24G) (HCA24Gte_EXP_1)
   ATP [cytoplasm] + H2O [cytoplasm] + Hyocholic acid-24glucuronide, HCA-24G [cytoplasm] -> ADP [cytoplasm] + H+ [cytoplasm] + Hyocholic acid-24glucuronide, HCA-24G [extracellular] + Orthophosphate [cytoplasm]
   Genes: Abcc3

4186. Glucuronidated bile acid excretion (HCA-24G) (HCA24Gte_EXP_2)
   ATP [cytoplasm] + H2O [cytoplasm] + Hyocholic acid-24glucuronide, HCA-24G [cytoplasm] -> ADP [cytoplasm] + H+ [cytoplasm] + Hyocholic acid-24glucuronide, HCA-24G [extracellular] + Orthophosphate [cytoplasm]
   Genes: Abcb11

4187. Glucuronidated bile acid excretion (HCA-24G) (HCA24Gte_EXP_3)
   ATP [cytoplasm] + H2O [cytoplasm] + Hyocholic acid-24glucuronide, HCA-24G [cytoplasm] -> ADP [cytoplasm] + H+ [cytoplasm] + Hyocholic acid-24glucuronide, HCA-24G [extracellular] + Orthophosphate [cytoplasm]
   Genes: Abcc2

4188. Glucuronidated bile acid excretion (HCA-24G) (HCA24Gte_EXP_4)
   ATP [cytoplasm] + H2O [cytoplasm] + Hyocholic acid-24glucuronide, HCA-24G [cytoplasm] -> ADP [cytoplasm] + H+ [cytoplasm] + Hyocholic acid-24glucuronide, HCA-24G [extracellular] + Orthophosphate [cytoplasm]
   Genes: Abcg2

4189. Glucuronidated Compound Transport (HCA-24G) (HCA24Gtr)
   Hyocholic acid-24glucuronide, HCA-24G [cytoplasm] -> Hyocholic acid-24glucuronide, HCA-24G [endoplasmic_reticulum]

4190. Glucuronidated Compound Transport (HCA-24G) (reversible) (HCA24Gtr_REV)
   Hyocholic acid-24glucuronide, HCA-24G [endoplasmic_reticulum] -> Hyocholic acid-24glucuronide, HCA-24G [cytoplasm]

4191. Glucuronidated bile acid excretion (HCA-6G) (HCA6Gte_EXP_1)
   ATP [cytoplasm] + H2O [cytoplasm] + Hyocholic acid-6glucuronide, HCA-6G [cytoplasm] -> ADP [cytoplasm] + H+ [cytoplasm] + Hyocholic acid-6glucuronide, HCA-6G [extracellular] + Orthophosphate [cytoplasm]
   Genes: Abcc3

4192. Glucuronidated bile acid excretion (HCA-6G) (HCA6Gte_EXP_2)
   ATP [cytoplasm] + H2O [cytoplasm] + Hyocholic acid-6glucuronide, HCA-6G [cytoplasm] -> ADP [cytoplasm] + H+ [cytoplasm] + Hyocholic acid-6glucuronide, HCA-6G [extracellular] + Orthophosphate [cytoplasm]
   Genes: Abcb11

4193. Glucuronidated bile acid excretion (HCA-6G) (HCA6Gte_EXP_3)
   ATP [cytoplasm] + H2O [cytoplasm] + Hyocholic acid-6glucuronide, HCA-6G [cytoplasm] -> ADP [cytoplasm] + H+ [cytoplasm] + Hyocholic acid-6glucuronide, HCA-6G [extracellular] + Orthophosphate [cytoplasm]
   Genes: Abcc2

4194. Glucuronidated bile acid excretion (HCA-6G) (HCA6Gte_EXP_4)
   ATP [cytoplasm] + H2O [cytoplasm] + Hyocholic acid-6glucuronide, HCA-6G [cytoplasm] -> ADP [cytoplasm] + H+ [cytoplasm] + Hyocholic acid-6glucuronide, HCA-6G [extracellular] + Orthophosphate [cytoplasm]
   Genes: Abcg2

4195. Glucuronidated Compound Transport (HCA-6G) (HCA6Gtr)
   Hyocholic acid-6glucuronide, HCA-6G [cytoplasm] -> Hyocholic acid-6glucuronide, HCA-6G [endoplasmic_reticulum]

4196. Glucuronidated Compound Transport (HCA-6G) (reversible) (HCA6Gtr_REV)
   Hyocholic acid-6glucuronide, HCA-6G [endoplasmic_reticulum] -> Hyocholic acid-6glucuronide, HCA-6G [cytoplasm]

4197. Xenobiotic transport (HCOUMARINte)
   Umbelliferone [extracellular] -> Umbelliferone [cytoplasm]

4198. Xenobiotic transport (reversible) (HCOUMARINte_REV)
   Umbelliferone [cytoplasm] -> Umbelliferone [extracellular]

4199. Homocysteine transport (extracellular) (HCYSte)
   L-Homocysteine [extracellular] -> L-Homocysteine [cytoplasm]

4200. Homocysteine transport (extracellular) (reversible) (HCYSte_REV)
   L-Homocysteine [cytoplasm] -> L-Homocysteine [extracellular]